AGORA2 Streptococcus anginosus SK52: Thiamine metabolism
Organism: Streptococcus anginosus SK52
5 reactions and 10 genes.

1. tRNA uracil 4-sulfurtransferase (THII)
   Adenylyl-[ThiS protein] + S-sulfanylcysteine-[IscS protein] + Nicotinamide adenine dinucleotide phosphate - reduced <-> AMP + HS-[IscS protein] + Nicotinamide adenine dinucleotide phosphate + Thiocarboxy-[ThiS protein]  (cytosol)
   Genes: 1000570.3.1679_20.peg

2. thiazole phosphate synthesis (THZPSN)
   ATP + L-cysteine + 1-deoxy-D-xylulose 5-phosphate + L-tyrosine -> 4-Hydroxy-benzyl alcohol + 4-Methyl-5-(2-phosphoethyl)-thiazole + L-alanine + AMP + Carbon dioxide + Water + proton + Diphosphate  (cytosol)
   Genes: unknown genes and (EL079_RS05580 or B6C93_RS03945 or EL079_RS02100 or EL079_RS02095) and unknown genes

3. Thiamin Pyrophosphokinase (Ec 2.7.6.2) (TMDPK)
   ATP + Thiamin -> AMP + proton + Thiamine diphosphate  (cytosol)
   Genes: B6C93_RS05995

4. thiaminase (TMN), EC 3.5.99.2
   Water + Thiamin -> 4-Amino-5-hydroxymethyl-2-methylpyrimidine + 4-Methyl-5-(2-hydroxyethyl)-thiazole + proton  (cytosol)
   Genes: EL079_RS04670 or B6C93_RS01380

5. thiamine-phosphate kinase (TMPK), EC 2.7.4.16
   ATP + Thiamin monophosphate -> ADP + Thiamine diphosphate  (cytosol)
   Genes: EL079_RS06475 or B6C93_RS07480

Genes: 1000570.3.1679_20.peg, EL079_RS05580, B6C93_RS03945, EL079_RS02100, EL079_RS02095, B6C93_RS05995, EL079_RS04670, B6C93_RS01380, EL079_RS06475, B6C93_RS07480